A KEGG organism pathway
Organism: Rhodococcus sp. W8901 (Prokaryotes > Bacteria > Actinomycetota > Rhodococcus)
The steps and any description are KEGG's general ones. This genome's genes are matched to them by orthology.
Only part of this genome's gene assignments is listed here.

Reactions
Dolichyl phosphate D-mannose + [Protein]-L-serine => (Man)1 (Ser/Thr)1. Dolichyl phosphate D-mannose + [Protein]-L-serine <=> Dolichyl phosphate + G13027 (R07620, EC 2.4.1.109). Catalysed by dolichyl-phosphate-mannose-protein mannosyltransferase: HUN07_07330.

This pathway is Mannose type O-glycan biosynthesis - Rhodococcus sp. W8901.
KEGG pathway rhwq00515
Class: Metabolism > Glycan biosynthesis and metabolism

Biosynthesis of mammalian O-mannosyl glycans is initiated by the transfer of mannose from mannose-P-Dol to serine or threonine residue, followed by extensions with N-acetylglucosamine (GlcNAc) and galactose (Gal) to generate core M1, M2 and M3 glycans. Core M1 and M2 glycans can then be further attached by fucose residues, sialic acid terminals and sulfatded glucuroinc acid terminals. Core M3 glycan is involved in the synthesis of alpha-dystroglycan, a heavily glycosylated protein found in muscle and brain tissues. Core M3 glycan contains a tandem repeat of ribitol 5-phosphate (Rbo5P) and -alpha3-GlcA-beta3-Xyl- repeating structures. Defects of genes encoding core glycans and modified core M3 glycans are associated with various congenital diseases, such as muscular dystrophies caused by reduced O-mannosylation of alpha-dystroglycan in skeletal muscles.
